One subsystem of AGORA2 Enterococcus faecalis B1290, a genome-scale metabolic model of Enterococcus faecalis B1290, version 2.01: 24 reactions and 11 genes.

1. Chorismate pyruvate lyase, EC 4.1.3.40
   chorismate -> 4-hydroxybenzoate + Pyruvate  (cytosol)
   MetaNetX MNXR1161

2. Hydroxybenzoate octaprenyltransferase, EC 2.5.1.39
   4-hydroxybenzoate + all-trans-Octaprenyl diphosphate -> 3-Octaprenyl-4-hydroxybenzoate + Diphosphate  (cytosol)
   MetaNetX MNXR55621

3. Octaprenyl-hydroxybenzoate decarboxylase, EC 4.1.1.-
   3-Octaprenyl-4-hydroxybenzoate + H+ -> 2-Octaprenylphenol + CO2  (cytosol)
   MetaNetX MNXR3978

4. 2-Octaprenylphenol hydroxylase (anaerobic)
   2-Octaprenylphenol + 2 ATP + 3 H2O + NAD+ -> 2-Octaprenyl-6-hydroxyphenol + 2 ADP + 3 H+ + NADH + 2 phosphate  (cytosol)
   MetaNetX MNXR3981

5. 2-octaprenyl-6-hydroxyphenol methylase, EC 2.1.1.222, 2.1.1.64
   2-Octaprenyl-6-hydroxyphenol + S-Adenosyl-L-methionine -> 2-Octaprenyl-6-methoxyphenol + S-Adenosyl-L-homocysteine + H+  (cytosol)
   MetaNetX MNXR3953

6. 2-octaprenyl-6-methoxyphenol hydroxylase (anaerobic), EC 1.14.13.-
   2-Octaprenyl-6-methoxyphenol + 2 ATP + 3 H2O + NAD+ -> 2-Octaprenyl-6-methoxy-1,4-benzoquinol + 2 ADP + 3 H+ + NADH + 2 phosphate  (cytosol)

7. 2-Octaprenyl-6-methoxy-benzoquinol methylase, EC 2.1.1.201
   2-Octaprenyl-6-methoxy-1,4-benzoquinol + S-Adenosyl-L-methionine -> 2-Octaprenyl-3-methyl-6-methoxy- 1,4-benzoquinol + S-Adenosyl-L-homocysteine + H+  (cytosol)
   MetaNetX MNXR69584

8. 2-Octaprenyl-3-methyl-6-methoxy-1,4-benzoquinol hydroxylase (anaerobic), EC 1.14.13.-
   2-Octaprenyl-3-methyl-6-methoxy- 1,4-benzoquinol + 2 ATP + 3 H2O + NAD+ -> 2-Octaprenyl-3-methyl-5-hydroxy-6-methoxy-1,4-benzoquinol + 2 ADP + 3 H+ + NADH + 2 phosphate  (cytosol)
   MetaNetX MNXR69587

9. 3-Dimethylubiquinonol 3-methyltransferase, EC 2.1.1.64
   2-Octaprenyl-3-methyl-5-hydroxy-6-methoxy-1,4-benzoquinol + S-Adenosyl-L-methionine -> S-Adenosyl-L-homocysteine + H+ + Ubiquinol-8  (cytosol)
   MetaNetX MNXR1632

10. S-adenosylmethione,2-demthylmenaquinone methyltransferase (menaquinone 7)
   S-Adenosyl-L-homocysteine + Menaquinol 7 + NADP+ -> 2-Demethylmenaquinone 7 + S-Adenosyl-L-methionine + NADPH  (cytosol)
   MetaNetX MNXR93929

11. 1,4-dihydroxy-2-naphthoate polyprenyltransferase, EC 2.5.1.74
   2-Demethylmenaquinone 7 + CO2 + NADH + Diphosphate -> 1,4-Dihydroxy-2-naphthoate + all-trans-Heptaprenyl diphosphate + NAD+  (cytosol)
   MetaNetX MNXR79883

12. 1,4-dihydroxy-2-naphthoate octaprenyltransferase
   1,4-Dihydroxy-2-naphthoate + all-trans-Octaprenyl diphosphate -> 2-Demethylmenaquinone 8 + CO2 + H+ + Diphosphate  (cytosol)
   Genes: 1151209.3.957.peg or 1151209.3.2541.peg

13. S-adenosylmethione:2-demthylmenaquinone methyltransferase (menaquinone 8)
   2-Demethylmenaquinone 8 + S-Adenosyl-L-methionine <-> S-Adenosyl-L-homocysteine + H+ + Menaquinone 8  (cytosol)
   MetaNetX MNXR68360

14. 1,4-dihydroxy-2-naphthoate octaprenyltransferase, EC 2.5.1.74
   1,4-Dihydroxy-2-naphthoate + H+ + all-trans-Octaprenyl diphosphate -> 2-Demethylmenaquinol 8 + CO2 + Diphosphate  (cytosol)
   MetaNetX MNXR55224

15. S-adenosylmethione:2-demthylmenaquinole methyltransferase (menaquinone 8), EC 2.1.1.163
   2-Demethylmenaquinol 8 + S-Adenosyl-L-methionine -> S-Adenosyl-L-homocysteine + H+ + Menaquinol 8  (cytosol)
   MetaNetX MNXR710

16. 2 succinyl 6 hydroxy 2 4 cyclohexadiene 1 carboxylate synthase, EC 4.2.99.20, 2.2.1.9
   2-Oxoglutarate + H+ + Isochorismate <-> 2-Succinyl-6-hydroxy-2,4-cyclohexadiene-1-carboxylate + CO2 + Pyruvate  (cytosol)
   MetaNetX MNXR27537

17. O-succinylbenzoate-CoA synthase, EC 4.2.1.-
   2-Succinyl-6-hydroxy-2,4-cyclohexadiene-1-carboxylate -> H2O + o-Succinylbenzoate  (cytosol)
   Genes: 1151209.3.1887.peg or 1151209.3.3002.peg
   MetaNetX MNXR4945

18. o-succinylbenzoate-CoA ligase, EC 6.2.1.26
   ATP + CoA + o-Succinylbenzoate -> AMP + Diphosphate + O-Succinylbenzoyl-CoA  (cytosol)
   Genes: 1151209.3.2998.peg
   MetaNetX MNXR4944

19. 1,4-dihydroxy-2-naphthoyl-CoA synthase
   H+ + O-Succinylbenzoyl-CoA -> 1,4-Dihydroxy-2-naphthoyl-CoA + H2O  (cytosol)
   Genes: QAG_RS19420

20. 1,4-dihydroxy-2-naphthoyl-CoA hydrolase
   1,4-Dihydroxy-2-naphthoyl-CoA + H2O -> CoA + 1,4-Dihydroxy-2-naphthoate + H+  (cytosol)
   Genes: 1151209.3.2996.peg

21. naphthoate synthase, EC 4.1.3.36
   O-Succinylbenzoyl-CoA -> CoA + 1,4-Dihydroxy-2-naphthoate  (cytosol)
   Genes: 1151209.3.2997.peg
   MetaNetX MNXR3857

22. isochorismate synthase, EC 5.4.99.6
   chorismate <-> Isochorismate  (cytosol)
   Genes: 1151209.3.2999.peg
   MetaNetX MNXR3070

23. 2-succinyl-5-enolpyruvyl-6-hydroxy-3-cyclohexene-1-carboxylic-acid synthase, EC 2.2.1.9
   2-Oxoglutarate + H+ + Isochorismate -> 2-Succinyl-5-enolpyruvyl-6-hydroxy-3-cyclohexene-1-carboxylate + CO2  (cytosol)
   Genes: 1151209.3.3000.peg
   MetaNetX MNXR57284

24. 2-succinyl-6-hydroxy-2,4-cyclohexadiene-1-carboxylate synthase, EC 4.2.99.20
   2-Succinyl-5-enolpyruvyl-6-hydroxy-3-cyclohexene-1-carboxylate -> 2-Succinyl-6-hydroxy-2,4-cyclohexadiene-1-carboxylate + Pyruvate  (cytosol)
   Genes: 1151209.3.3001.peg
   MetaNetX MNXR57288

Subsystem: Ubiquinone and other terpenoid-quinone biosynthesis